Reactions with no subsystem in Maridesulfovibrio salexigens DSM 2638 (part 2 of 2)
Subsystem of KBase model GCF_000023445.1, a genome-scale metabolic model of Maridesulfovibrio salexigens DSM 2638. It holds 210 reactions and 173 genes.

100. 6-methyl-3-oxo-octanoyl-ACP:NADP+ oxidoreductase, EC 1.1.1.0
   NADPH + H+ + 6-methyl-3-oxo-octanoyl-ACP <=> NADP + 6-methyl-3-hydroxy-octanoyl-ACP  (cytosol)
   Genes: DESAL_RS03310 and DESAL_RS09210 and DESAL_RS02890 and DESAL_RS02725

101. 6-methyl-3-hydroxy-octanoyl-ACP hydro-lyase, EC 4.2.1.0
   6-methyl-3-hydroxy-octanoyl-ACP => H2O + 6-methyl-trans-oct-2-enoyl-ACP  (cytosol)

102. 6-methyl-trans-oct-2-enoyl-ACP:NAD+ oxidoreductase (A-specific), EC 1.3.1.0
   NADH + H+ + 6-methyl-trans-oct-2-enoyl-ACP => NAD + 6-methyl-octanoyl-ACP  (cytosol)
   Genes: DESAL_RS10145

103. 6-methyl-octanoyl-ACP:malonyl-[acyl-carrier-protein] C-acyltransferase (decarboxylating), EC 2.3.1.0
   Malonyl-acyl-carrierprotein- + 6-methyl-octanoyl-ACP => CO2 + ACP + 8-methyl-3-oxo-decanoyl-ACP  (cytosol)
   Genes: DESAL_RS02710 and DESAL_RS18600 and DESAL_RS03315 and DESAL_RS03300 and DESAL_RS02635

104. 8-methyl-3-oxo-decanoyl-ACP:NADP+ oxidoreductase, EC 1.1.1.0
   NADPH + H+ + 8-methyl-3-oxo-decanoyl-ACP <=> NADP + 8-methyl-3-hydroxy-decanoyl-ACP  (cytosol)
   Genes: DESAL_RS03310 and DESAL_RS09210 and DESAL_RS02890 and DESAL_RS02725

105. 8-methyl-3-hydroxy-decanoyl-ACP hydro-lyase, EC 4.2.1.0
   8-methyl-3-hydroxy-decanoyl-ACP => H2O + 8-methyl-trans-dec-2-enoyl-ACP  (cytosol)

106. 8-methyl-trans-dec-2-enoyl-ACP:NAD+ oxidoreductase (A-specific), EC 1.3.1.0
   NADH + H+ + 8-methyl-trans-dec-2-enoyl-ACP => NAD + 8-methyl-decanoyl-ACP  (cytosol)
   Genes: DESAL_RS10145

107. 8-methyl-decanoyl-ACP:malonyl-[acyl-carrier-protein] C-acyltransferase (decarboxylating), EC 2.3.1.0
   Malonyl-acyl-carrierprotein- + 8-methyl-decanoyl-ACP => CO2 + ACP + 10-methyl-3-oxo-dodecanoyl-ACP  (cytosol)
   Genes: DESAL_RS02710 and DESAL_RS18600 and DESAL_RS03315 and DESAL_RS03300 and DESAL_RS02635

108. 10-methyl-3-oxo-dodecanoyl-ACP:NADP+ oxidoreductase, EC 1.1.1.0
   NADPH + H+ + 10-methyl-3-oxo-dodecanoyl-ACP <=> NADP + 10-methyl-3-hydroxy-dodecanoyl-ACP  (cytosol)
   Genes: DESAL_RS03310 and DESAL_RS09210 and DESAL_RS02890 and DESAL_RS02725

109. 10-methyl-3-hydroxy-dodecanoyl-ACP hydro-lyase, EC 4.2.1.0
   10-methyl-3-hydroxy-dodecanoyl-ACP => H2O + 10-methyl-trans-dodec-2-enoyl-ACP  (cytosol)

110. 10-methyl-trans-dodec-2-enoyl-ACP:NAD+ oxidoreductase (A-specific), EC 1.3.1.0
   NADH + H+ + 10-methyl-trans-dodec-2-enoyl-ACP => NAD + 10-methyl-dodecanoyl-ACP  (cytosol)
   Genes: DESAL_RS10145

111. 10-methyl-dodecanoyl-ACP:malonyl-[acyl-carrier-protein] C-acyltransferase (decarboxylating), EC 2.3.1.0
   Malonyl-acyl-carrierprotein- + 10-methyl-dodecanoyl-ACP => CO2 + ACP + 12-methyl-3-oxo-tetra-decanoyl-ACP  (cytosol)
   Genes: DESAL_RS02710 and DESAL_RS18600 and DESAL_RS03315 and DESAL_RS03300 and DESAL_RS02635

112. 12-methyl-3-oxo-tetra-decanoyl-ACP:NADP+ oxidoreductase, EC 1.1.1.0
   NADPH + H+ + 12-methyl-3-oxo-tetra-decanoyl-ACP <=> NADP + 12-methyl-3-hydroxy-tetra-decanoyl-ACP  (cytosol)
   Genes: DESAL_RS03310 and DESAL_RS09210 and DESAL_RS02890 and DESAL_RS02725

113. 12-methyl-3-hydroxy-tetra-decanoyl-ACP hydro-lyase, EC 4.2.1.0
   12-methyl-3-hydroxy-tetra-decanoyl-ACP => H2O + 12-methyl-trans-tetra-dec-2-enoyl-ACP  (cytosol)

114. 12-methyl-trans-tetra-dec-2-enoyl-ACP:NAD+ oxidoreductase (A-specific), EC 1.3.1.0
   NADH + H+ + 12-methyl-trans-tetra-dec-2-enoyl-ACP => NAD + 12-methyl-tetra-decanoyl-ACP  (cytosol)
   Genes: DESAL_RS10145

115. 12-methyl-tetra-decanoyl-ACP:malonyl-[acyl-carrier-protein] C-acyltransferase (decarboxylating), EC 2.3.1.0
   Malonyl-acyl-carrierprotein- + 12-methyl-tetra-decanoyl-ACP => CO2 + ACP + 14-methyl-3-oxo-hexa-decanoyl-ACP  (cytosol)
   Genes: DESAL_RS02710 and DESAL_RS18600 and DESAL_RS03315 and DESAL_RS03300 and DESAL_RS02635

116. 14-methyl-3-oxo-hexa-decanoyl-ACP:NADP+ oxidoreductase, EC 1.1.1.0
   NADPH + H+ + 14-methyl-3-oxo-hexa-decanoyl-ACP <=> NADP + 14-methyl-3-hydroxy-hexa-decanoyl-ACP  (cytosol)
   Genes: DESAL_RS03310 and DESAL_RS09210 and DESAL_RS02890 and DESAL_RS02725

117. 14-methyl-3-hydroxy-hexa-decanoyl-ACP hydro-lyase, EC 4.2.1.0
   14-methyl-3-hydroxy-hexa-decanoyl-ACP => H2O + 14-methyl-trans-hexa-dec-2-enoyl-ACP  (cytosol)

118. 14-methyl-trans-hexa-dec-2-enoyl-ACP:NAD+ oxidoreductase (A-specific), EC 1.3.1.0
   NADH + H+ + 14-methyl-trans-hexa-dec-2-enoyl-ACP => NAD + 14-methyl-hexa-decanoyl-ACP  (cytosol)
   Genes: DESAL_RS10145

119. isohexadecanoyl-lipoteichoic acid synthesis (n=24), linked, unsubstituted, EC 2.7.8.12
   24 CDPglycerol + Diglucosyl-1,2 diisohexadecanoylglycerol <=> 24 CMP + 24 H+ + Isohexadecanoyllipoteichoic acid (n=24), linked, unsubstituted  (cytosol)
   Genes: DESAL_RS02915

120. citrate hydroxymutase, EC 4.2.1.3
   Citrate <=> Isocitrate  (cytosol)
   Genes: DESAL_RS01155

121. DNA replication
   => DNA replication  (cytosol)
   Genes: DESAL_RS07330 and DESAL_RS12255 and DESAL_RS19385 and DESAL_RS19265 and DESAL_RS19270 and DESAL_RS09195 and DESAL_RS17065 and DESAL_RS14375 and DESAL_RS08070 and DESAL_RS19280 and DESAL_RS10775 and DESAL_RS03865 and DESAL_RS19275 and DESAL_RS09015 and DESAL_RS16215

122. aminopeptidase, EC 3.4.13.18
   H2O + gly-asp-L <=> Glycine + L-Aspartate  (cytosol)
   Genes: (DESAL_RS11255 and DESAL_RS06075) or DESAL_RS16245 or DESAL_RS17725

123. Gly-Phe aminopeptidase, EC 3.4.11.2
   H2O + Gly-Phe <=> Glycine + L-Phenylalanine  (cytosol)
   Genes: (DESAL_RS11255 and DESAL_RS06075) or DESAL_RS16245 or DESAL_RS17725

124. aminopeptidase, EC 3.4.13.18
   H2O + L-alanylglycine <=> Glycine + L-Alanine  (cytosol)
   Genes: (DESAL_RS11255 and DESAL_RS06075) or DESAL_RS16245 or DESAL_RS17725

125. Gly-Try aminopeptidase, EC 3.4.11.2
   H2O + Gly-Tyr <=> Glycine + L-Tyrosine  (cytosol)
   Genes: (DESAL_RS11255 and DESAL_RS06075) or DESAL_RS16245 or DESAL_RS17725

126. aminopeptidase, EC 3.4.13.18
   H2O + Gly-Gln <=> Glycine + L-Glutamine  (cytosol)
   Genes: (DESAL_RS11255 and DESAL_RS06075) or DESAL_RS16245 or DESAL_RS17725

127. Gly-Cys aminopeptidase, EC 3.4.11.2
   H2O + Gly-Cys <=> Glycine + L-Cysteine  (cytosol)
   Genes: (DESAL_RS11255 and DESAL_RS06075) or DESAL_RS16245 or DESAL_RS17725

128. methionyl aminopeptidase
   H2O + gly-glu-L <=> L-Glutamate + Glycine  (cytosol)
   Genes: (DESAL_RS11255 and DESAL_RS06075) or DESAL_RS16245 or DESAL_RS17725

129. 10-Formyltetrahydrofolate:L-glutamate ligase (ADP-forming), EC 6.3.2.12, 6.3.2.17
   ATP + L-Glutamate + 10-Formyltetrahydrofolate => ADP + Phosphate + H+ + 10-Formyl-THF-L-glutamate  (cytosol)
   Genes: DESAL_RS11005

130. methionyl aminopeptidase
   H2O + ala-L-glu-L <=> L-Glutamate + L-Alanine  (cytosol)
   Genes: (DESAL_RS11255 and DESAL_RS06075) or DESAL_RS16245 or DESAL_RS17725

131. 4-Hydroxy-L-glutamate:2-oxoglutarate aminotransferase, EC 2.6.1.23
   2-Oxoglutarate + 4-Hydroxy-L-glutamate <=> L-Glutamate + 4-Hydroxy-2-oxoglutarate  (cytosol)
   Genes: DESAL_RS12270 and DESAL_RS17390 and DESAL_RS05510 and DESAL_RS19210

132. gamma-glutamyltranspeptidase family protein, EC 2.3.2.2
   L-Glutamate + H+ + L-3-Cyanoalanine => H2O + CO2 + gamma-Glutamyl-3-aminopropiononitrile  (cytosol)
   Genes: DESAL_RS03355

133. methionyl aminopeptidase
   H2O + ala-L-Thr-L <=> L-Alanine + L-Threonine  (cytosol)
   Genes: (DESAL_RS11255 and DESAL_RS06075) or DESAL_RS16245 or DESAL_RS17725

134. aminopeptidase, EC 3.4.13.18
   H2O + Ala-Gln <=> L-Alanine + L-Glutamine  (cytosol)
   Genes: (DESAL_RS11255 and DESAL_RS06075) or DESAL_RS16245 or DESAL_RS17725

135. aminopeptidase, EC 3.4.13.18
   H2O + ala-L-asp-L <=> L-Alanine + L-Aspartate  (cytosol)
   Genes: (DESAL_RS11255 and DESAL_RS06075) or DESAL_RS16245 or DESAL_RS17725

136. aminopeptidase, EC 3.4.13.18
   H2O + Ala-His <=> L-Alanine + L-Histidine  (cytosol)
   Genes: (DESAL_RS11255 and DESAL_RS06075) or DESAL_RS16245 or DESAL_RS17725

137. methionyl aminopeptidase
   H2O + H+ + met-L-ala-L <=> L-Alanine + L-Methionine  (cytosol)
   Genes: (DESAL_RS11255 and DESAL_RS06075) or DESAL_RS16245 or DESAL_RS17725

138. aminopeptidase, EC 3.4.13.18
   H2O + Gly-Met <=> Glycine + L-Methionine  (cytosol)
   Genes: (DESAL_RS11255 and DESAL_RS06075) or DESAL_RS16245 or DESAL_RS17725

139. Gly-Leu aminopeptidase, EC 3.4.11.2
   H2O + Gly-Leu <=> Glycine + L-Leucine  (cytosol)
   Genes: (DESAL_RS11255 and DESAL_RS06075) or DESAL_RS16245 or DESAL_RS17725

140. methionyl aminopeptidase
   H2O + gly-asn-L <=> Glycine + L-Asparagine  (cytosol)
   Genes: (DESAL_RS11255 and DESAL_RS06075) or DESAL_RS16245 or DESAL_RS17725

141. Methyltransferase, EC 2.1.1.-
   S-Adenosyl-homocysteine + H+ + 5-Methyltetrahydropteroyltri-L-glutamate <=> S-Adenosyl-L-methionine + Tetrahydropteroyltri-L-glutamate  (cytosol)
   Genes: DESAL_RS04060

142. Spermidine synthase
   S-Adenosyl-L-methionine + Putrescine => CO2 + 5-Methylthioadenosine + Spermidine  (cytosol)

143. S-Adenosyl-L-methionine hydrolase, EC 3.3.1.2
   H+ + 5-Methylthioadenosine + L-Homoserine => H2O + S-Adenosyl-L-methionine  (cytosol)

144. 2-Acetolactate carboxy-lyase, EC 4.1.1.5
   H+ + ALCTT => CO2 + ACTN  (cytosol)
   Genes: DESAL_RS17445

145. NAD kinase (dTTP), EC 2.7.1.23
   NAD + TTP <=> NADP + H+ + dTDP  (cytosol)
   Genes: DESAL_RS05140

146. methionyl aminopeptidase
   H2O + gly-pro-L => Glycine + L-Proline  (cytosol)
   Genes: (DESAL_RS11255 and DESAL_RS06075) or DESAL_RS16245 or DESAL_RS17725

147. FACOAL150(anteiso), EC 6.2.1.3
   ATP + CoA + fa4 => PPi + AMP + fa4coa  (cytosol)
   Genes: DESAL_RS12395 and DESAL_RS03735 and DESAL_RS00785

148. pyruvate ferredoxin oxidoreductase, EC 1.2.7.1
   CO2 + Acetyl-CoA + H+ + Reducedferredoxin <=> CoA + Pyruvate + Oxidizedferredoxin  (cytosol)
   Genes: DESAL_RS03665

149. 2-Acetolactate pyruvate-lyase (carboxylating), EC 2.2.1.6
   TPP + ALCTT <=> Pyruvate + 2-Hydroxyethyl-ThPP  (cytosol)
   Genes: DESAL_RS12065 and DESAL_RS12060 and DESAL_RS07420 and DESAL_RS08855 and DESAL_RS08850

150. (S)-2-Aceto-2-hydroxybutanoate pyruvate-lyase (carboxylating), EC 2.2.1.6
   2-Oxobutyrate + 2-Hydroxyethyl-ThPP <=> TPP + 2-Aceto-2-hydroxybutanoate  (cytosol)
   Genes: DESAL_RS12065 and DESAL_RS12060 and DESAL_RS07420 and DESAL_RS08855 and DESAL_RS08850

151. NCAIR synthetase and NCAIR mutase
   ATP + H2CO3 + AIR => ADP + Phosphate + H+ + 5'-Phosphoribosyl-4-carboxy-5-aminoimidazole  (cytosol)
   Genes: DESAL_RS17520

152. 14-methyl-trans-pentadec-2-enoyl-ACP:NAD+ oxidoreductase (A-specific), EC 1.3.1.0
   NADH + H+ + 14-methyl-trans-pentadec-2-enoyl-ACP => NAD + 14-methyl-pentadecanoyl-ACP  (cytosol)
   Genes: DESAL_RS10145

153. 4-amino-5-hydroxymethyl-2-methylpyrimidine synthetase
   H2O + AIR <=> 0.5 O2 + Phosphate + H+ + Glycolaldehyde + Toxopyrimidine  (cytosol)
   Genes: DESAL_RS11770

154. isoheptadecanoyl-lipoteichoic acid synthesis (n=24), linked, unsubstituted, EC 2.7.8.12
   24 CDPglycerol + Diglucosyl-1,2 diisoheptadecanoylglycerol <=> 24 CMP + 24 H+ + Isoheptadecanoyllipoteichoic acid (n=24), linked, unsubstituted  (cytosol)
   Genes: DESAL_RS02915

155. Acetyl-CoA:carbon-dioxide ligase (ADP-forming), EC 6.4.1.2
   Acetyl-CoA + Carboxybiotin-carboxyl-carrier protein => Malonyl-CoA + Holo-[carboxylase]  (cytosol)
   Genes: DESAL_RS11725 and DESAL_RS14390

156. 10-methyl-trans-undec-2-enoyl-ACP:NAD+ oxidoreductase (A-specific), EC 1.3.1.0
   NADH + H+ + 10-methyl-trans-undec-2-enoyl-ACP => NAD + 10-methyl-undecanoyl-ACP  (cytosol)
   Genes: DESAL_RS10145

157. 10-methyl-undecanoyl-ACP:malonyl-[acyl-carrier-protein] C-acyltransferase (decarboxylating), EC 2.3.1.0
   Malonyl-acyl-carrierprotein- + 10-methyl-undecanoyl-ACP => CO2 + ACP + 12-methyl-3-oxo-tridecanoyl-ACP  (cytosol)
   Genes: DESAL_RS02710 and DESAL_RS18600 and DESAL_RS03315 and DESAL_RS03300 and DESAL_RS02635

158. 12-methyl-3-oxo-tridecanoyl-ACP:NADP+ oxidoreductase, EC 1.1.1.0
   NADPH + H+ + 12-methyl-3-oxo-tridecanoyl-ACP <=> NADP + 12-methyl-3-hydroxy-tridecanoyl-ACP  (cytosol)
   Genes: DESAL_RS03310 and DESAL_RS09210 and DESAL_RS02890 and DESAL_RS02725

159. 6-methyl-trans-hept-2-enoyl-ACP:NAD+ oxidoreductase (A-specific), EC 1.3.1.0
   NADH + H+ + 6-methyl-trans-hept-2-enoyl-ACP => NAD + 6-methyl-heptanoyl-ACP  (cytosol)
   Genes: DESAL_RS10145

160. 6-methyl-heptanoyl-ACP:malonyl-[acyl-carrier-protein] C-acyltransferase (decarboxylating), EC 2.3.1.0
   Malonyl-acyl-carrierprotein- + 6-methyl-heptanoyl-ACP => CO2 + ACP + 8-methyl-3-oxo-nonanoyl-ACP  (cytosol)
   Genes: DESAL_RS02710 and DESAL_RS18600 and DESAL_RS03315 and DESAL_RS03300 and DESAL_RS02635

161. 8-methyl-3-oxo-nonanoyl-ACP:NADP+ oxidoreductase, EC 1.1.1.0
   NADPH + H+ + 8-methyl-3-oxo-nonanoyl-ACP <=> NADP + 8-methyl-3-hydroxy-nonanoyl-ACP  (cytosol)
   Genes: DESAL_RS03310 and DESAL_RS09210 and DESAL_RS02890 and DESAL_RS02725

162. stearoyl-lipoteichoic acid synthesis (n=24), linked, unsubstituted, EC 2.7.8.12
   24 CDPglycerol + Diglucosyl-1,2 distearoylglycerol <=> 24 CMP + 24 H+ + Stearoyllipoteichoic acid (n=24), linked, unsubstituted  (cytosol)
   Genes: DESAL_RS02915

163. guanylate kinase (GMP:dATP)
   H+ + dATP + GMP <=> GDP + dADP  (cytosol)
   Genes: DESAL_RS14275

164. RNA transcription
   => RNA transcription  (cytosol)
   Genes: DESAL_RS05055 and DESAL_RS15205 and DESAL_RS05945 and DESAL_RS06095 and DESAL_RS10245 and DESAL_RS01030 and DESAL_RS08075 and DESAL_RS15845 and DESAL_RS05940

165. aminopeptidase, EC 3.4.13.18
   H2O + Ala-Leu => L-Alanine + L-Leucine  (cytosol)
   Genes: (DESAL_RS11255 and DESAL_RS06075) or DESAL_RS16245 or DESAL_RS17725

166. isotetradecanoyl-lipoteichoic acid synthesis (n=24), linked, unsubstituted, EC 2.7.8.12
   24 CDPglycerol + Diglucosyl-1,2 diisotetradecanoylglycerol <=> 24 CMP + 24 H+ + Isotetradecanoyllipoteichoic acid (n=24), linked, unsubstituted  (cytosol)
   Genes: DESAL_RS02915

167. FACOAL170(anteiso), EC 6.2.1.3
   ATP + CoA + fa12 => PPi + AMP + fa12coa  (cytosol)
   Genes: DESAL_RS12395 and DESAL_RS03735 and DESAL_RS00785

168. Protein biosynthesis
   => Protein biosynthesis  (cytosol)
   Genes: DESAL_RS10935 and DESAL_RS05935 and DESAL_RS00745 and DESAL_RS06040 and DESAL_RS09940 and DESAL_RS06775 and DESAL_RS06060 and DESAL_RS06770 and DESAL_RS06790 and DESAL_RS05955 and DESAL_RS17590 and DESAL_RS05990 and DESAL_RS03260 and DESAL_RS04275 and DESAL_RS05975 and DESAL_RS07840 and DESAL_RS06015 and DESAL_RS06005 and DESAL_RS13145 and DESAL_RS04270 and DESAL_RS15870 and DESAL_RS06100 and DESAL_RS06020 and DESAL_RS06050 and DESAL_RS05995 and DESAL_RS05155 and DESAL_RS05900 and DESAL_RS06000 and DESAL_RS05950 and DESAL_RS01015 and DESAL_RS06765 and DESAL_RS06780 and DESAL_RS05980 and DESAL_RS12710 and DESAL_RS03325 and DESAL_RS13705 and DESAL_RS05965 and DESAL_RS15860 and DESAL_RS10055 and DESAL_RS10160 and DESAL_RS00750 and DESAL_RS09950 and DESAL_RS05970 and DESAL_RS05930 and DESAL_RS00760 and DESAL_RS06010 and DESAL_RS06080 and DESAL_RS07835 and DESAL_RS06065 and DESAL_RS06090 and DESAL_RS09895 and DESAL_RS06085 and DESAL_RS17230 and DESAL_RS06035 and DESAL_RS05570 and DESAL_RS01035 and DESAL_RS18795 and DESAL_RS17120 and DESAL_RS01275 and DESAL_RS05925 and DESAL_RS06360 and DESAL_RS15865 and DESAL_RS10155 and DESAL_RS03365 and DESAL_RS08055 and DESAL_RS06030 and DESAL_RS06055 and DESAL_RS03335 and DESAL_RS10150 and DESAL_RS05985 and DESAL_RS09945 and DESAL_RS06045 and DESAL_RS06025 and DESAL_RS05020

169. Adenosine 3',5'-bisphosphate 3'-phosphohydrolase, EC 3.1.3.7
   H2O + Adenosine 3-5-bisphosphate => Phosphate + AMP  (cytosol)
   Genes: DESAL_RS05745

170. ATP:D-fructose 6-phosphotransferase, EC 2.7.1.1, 2.7.1.4
   ATP + D-Fructose <=> ADP + H+ + D-fructose-6-phosphate  (cytosol)
   Genes: DESAL_RS02520

171. D-mannose-6-phosphate aldose-ketose-isomerase, EC 5.3.1.8
   D-mannose-6-phosphate <=> D-fructose-6-phosphate  (cytosol)
   Genes: DESAL_RS17765

172. D-glucose-6-phosphate aldose-ketose-isomerase, EC 5.3.1.9
   D-glucose-6-phosphate <=> D-fructose-6-phosphate  (cytosol)
   Genes: DESAL_RS19205

173. 2-Acetolactate methylmutase, EC 5.4.99.3
   ALCTT <=> 2-Oxo-3-hydroxyisovalerate  (cytosol)
   Genes: DESAL_RS12055

174. 3-Oxooctodecanoyl-ACP:malonyl-[acyl-carrier-protein] C-acyltransferase (decarboxylating), EC 2.3.1.0
   hexadecanoyl-acp + Malonyl-acyl-carrierprotein- => CO2 + ACP + 3-Oxooctodecanoyl-ACP  (cytosol)
   Genes: DESAL_RS02710 and DESAL_RS18600 and DESAL_RS03315 and DESAL_RS03300 and DESAL_RS02635

175. 3-Hydroxyoctodecanoyl-ACP:NADP+ oxidoreductase, EC 1.1.1.0
   NADPH + H+ + 3-Oxooctodecanoyl-ACP <=> NADP + 3-Hydroxyoctodecanoyl-ACP  (cytosol)
   Genes: DESAL_RS03310 and DESAL_RS09210 and DESAL_RS02890 and DESAL_RS02725

176. rxn04132
   H2O + 5-Hydroxyisourate => CO2 + H+ + (R)-Allantoin  (cytosol)

177. anteisopentadecanoyl-lipoteichoic acid synthesis (n=24), linked, unsubstituted, EC 2.7.8.12
   24 CDPglycerol + Diglucosyl-1,2 dianteisopentadecanoylglycerol <=> 24 CMP + 24 H+ + Anteisopentadecanoyllipoteichoic acid (n=24), linked, unsubstituted  (cytosol)
   Genes: DESAL_RS02915

178. anteisoheptadecanoyl-lipoteichoic acid synthesis (n=24), linked, unsubstituted, EC 2.7.8.12
   24 CDPglycerol + Diglucosyl-1,2 dianteisoheptadecanoylglycerol <=> 24 CMP + 24 H+ + Anteisoheptadecanoyllipoteichoic acid (n=24), linked, unsubstituted  (cytosol)
   Genes: DESAL_RS02915

179. FACOAL140(ISO), EC 6.2.1.3
   ATP + CoA + fa1 => PPi + AMP + fa1coa  (cytosol)
   Genes: DESAL_RS12395 and DESAL_RS00785 and DESAL_RS03735

180. 4-methyl-trans-pent-2-enoyl-ACP:NAD+ oxidoreductase (A-specific), EC 1.3.1.0
   NADH + H+ + 4-methyl-trans-pent-2-enoyl-ACP => NAD + 4-methyl-pentanoyl-ACP  (cytosol)
   Genes: DESAL_RS10145

181. 4-methyl-pentanoyl-ACP:malonyl-[acyl-carrier-protein] C-acyltransferase (decarboxylating), EC 2.3.1.0
   Malonyl-acyl-carrierprotein- + 4-methyl-pentanoyl-ACP => CO2 + ACP + 6-methyl-3-oxo-heptanoyl-ACP  (cytosol)
   Genes: DESAL_RS02710 and DESAL_RS18600 and DESAL_RS03315 and DESAL_RS03300 and DESAL_RS02635

182. 6-methyl-3-oxo-heptanoyl-ACP:NADP+ oxidoreductase, EC 1.1.1.0
   NADPH + H+ + 6-methyl-3-oxo-heptanoyl-ACP <=> NADP + 6-methyl-3-hydroxy-heptanoyl-ACP  (cytosol)
   Genes: DESAL_RS03310 and DESAL_RS09210 and DESAL_RS02890 and DESAL_RS02725

183. 12-methyl-trans-tridec-2-enoyl-ACP:NAD+ oxidoreductase (A-specific), EC 1.3.1.0
   NADH + H+ + 12-methyl-trans-tridec-2-enoyl-ACP => NAD + 12-methyl-tridecanoyl-ACP  (cytosol)
   Genes: DESAL_RS10145

184. 12-methyl-tridecanoyl-ACP:malonyl-[acyl-carrier-protein] C-acyltransferase (decarboxylating), EC 2.3.1.0
   Malonyl-acyl-carrierprotein- + 12-methyl-tridecanoyl-ACP => CO2 + ACP + 14-methyl-3-oxo-pentadecanoyl-ACP  (cytosol)
   Genes: DESAL_RS02710 and DESAL_RS18600 and DESAL_RS03315 and DESAL_RS03300 and DESAL_RS02635

185. 14-methyl-3-oxo-pentadecanoyl-ACP:NADP+ oxidoreductase, EC 1.1.1.0
   NADPH + H+ + 14-methyl-3-oxo-pentadecanoyl-ACP <=> NADP + 14-methyl-3-hydroxy-pentadecanoyl-ACP  (cytosol)
   Genes: DESAL_RS03310 and DESAL_RS09210 and DESAL_RS02890 and DESAL_RS02725

186. Glycerone phosphate phosphohydrolase (alkaline optimum), EC 3.1.3.1, 3.1.3.2
   H2O + Glycerone-phosphate => Phosphate + Glycerone  (cytosol)
   Genes: DESAL_RS17275 and DESAL_RS03960 and DESAL_RS10300 and DESAL_RS19605 and DESAL_RS08715

187. glycerol-3-phosphate: acyl-coa acyltransferase (16:0), EC 2.3.1.15
   H+ + Glycerol-3-phosphate + Palmitoyl-CoA => CoA + 1-hexadecanoyl-sn-glycerol 3-phosphate  (cytosol)
   Genes: DESAL_RS07300 and DESAL_RS03320

188. palmitoyl-1-acylglycerol-3-phosphate O-acyltransferase, EC 2.3.1.51
   Palmitoyl-CoA + 1-hexadecanoyl-sn-glycerol 3-phosphate => CoA + 1,2-dihexadecanoyl-sn-glycerol 3-phosphate  (cytosol)
   Genes: DESAL_RS02700 and DESAL_RS06375

189. FACOAL170(ISO), EC 6.2.1.3
   ATP + CoA + fa11 => PPi + AMP + fa11coa  (cytosol)
   Genes: DESAL_RS12395 and DESAL_RS00785 and DESAL_RS03735

190. isopentadecanoyl-lipoteichoic acid synthesis (n=24), linked, unsubstituted, EC 2.7.8.12
   24 CDPglycerol + Diglucosyl-1,2 diisopentadecanoylglycerol <=> 24 CMP + 24 H+ + Isopentadecanoyllipoteichoic acid (n=24), linked, unsubstituted  (cytosol)
   Genes: DESAL_RS02915

191. FACOAL150(ISO), EC 6.2.1.3
   ATP + CoA + fa3 => PPi + AMP + fa3coa  (cytosol)
   Genes: DESAL_RS12395 and DESAL_RS03735 and DESAL_RS00785

192. Dihydrolipoamide:NAD+ oxidoreductase, EC 1.8.1.4
   NAD + Dihydrolipoamide <=> NADH + H+ + Lipoamide  (cytosol)
   Genes: DESAL_RS15175 or DESAL_RS15325

193. 8-methyl-trans-non-2-enoyl-ACP:NAD+ oxidoreductase (A-specific), EC 1.3.1.0
   NADH + H+ + 8-methyl-trans-non-2-enoyl-ACP => NAD + 8-methyl-nonanoyl-ACP  (cytosol)
   Genes: DESAL_RS10145

194. 8-methyl-nonanoyl-ACP:malonyl-[acyl-carrier-protein] C-acyltransferase (decarboxylating), EC 2.3.1.0
   Malonyl-acyl-carrierprotein- + 8-methyl-nonanoyl-ACP => CO2 + ACP + 10-methyl-3-oxo-undecanoyl-ACP  (cytosol)
   Genes: DESAL_RS02710 and DESAL_RS18600 and DESAL_RS03315 and DESAL_RS03300 and DESAL_RS02635

195. 10-methyl-3-oxo-undecanoyl-ACP:NADP+ oxidoreductase, EC 1.1.1.0
   NADPH + H+ + 10-methyl-3-oxo-undecanoyl-ACP <=> NADP + 10-methyl-3-hydroxy-undecanoyl-ACP  (cytosol)
   Genes: DESAL_RS03310 and DESAL_RS09210 and DESAL_RS02890 and DESAL_RS02725

196. myristoyl-lipoteichoic acid synthesis (n=24), linked, unsubstituted, EC 2.7.8.12
   24 CDPglycerol + Diglucosyl-1,2 dimyristoylglycerol <=> 24 CMP + 24 H+ + Myristoyllipoteichoic acid (n=24), linked, unsubstituted  (cytosol)
   Genes: DESAL_RS02915

197. 1,4-alpha-glucan-branching enzyme
   Phosphate + Glycogen <=> Glucose-1-phosphate + glycogen(n-1)  (cytosol)
   Genes: DESAL_RS17340 and DESAL_RS14545 and DESAL_RS08155

198. CDP-glycerol:poly(glycerophosphate) glycerophosphotransferase, EC 2.7.8.12
   45 CDPglycerol + N-Acetyl-beta-D-mannosaminyl-1,4-N-acetyl-D- glucosaminyldiphosphoundecaprenol <=> 45 CMP + 45 H+ + Prenol-45n teichoic acid  (cytosol)
   Genes: DESAL_RS02915

199. rxn04133
   H2O + 5-Hydroxyisourate => CO2 + H+ + Allantoin  (cytosol)

200. Nomega,Nomega'-dimethyl-L-arginine dimethylamidohydrolase, EC 3.5.3.18
   H2O + NG,NG-Dimethyl-L-arginine => Citrulline + (CH3)2NH  (cytosol)
   Genes: DESAL_RS16295

201. palmitoyl-lipoteichoic acid synthesis (n=24), linked, unsubstituted, EC 2.7.8.12
   24 CDPglycerol + Diglucosyl-1,2 dipalmitoylglycerol <=> 24 CMP + 24 H+ + Palmitoyllipoteichoic acid (n=24), linked, unsubstituted  (cytosol)
   Genes: DESAL_RS02915

202. protein-dithiol:NADP+ oxidoreductase, EC 1.8.1.8
   NADP + Protein dithiol <=> NADPH + H+ + Protein disulfide  (cytosol)
   Genes: DESAL_RS06645

203. Cystathionine L-homocysteine-lyase (deaminating), EC 4.4.1.8
   H2O + Cystathionine => NH3 + Pyruvate + Homocysteine  (cytosol)
   Genes: DESAL_RS04035

204. trans-Octodec-2-enoyl-ACP:NAD+ oxidoreductase (A-specific), EC 1.3.1.0
   NADH + H+ + trans-Octodec-2-enoyl-ACP => NAD + Octodecanoyl-ACP  (cytosol)
   Genes: DESAL_RS10145

205. 2-octaprenyl-6-methoxyphenol hydroxylase
   O2 + 2-Octaprenyl-6-methoxyphenol => H2O + 2-Octaprenyl-6-methoxy-1,4-benzoquinone  (cytosol)

206. rxn12008, EC 2.5.1.-
   Isopentenyldiphosphate + all-trans-Heptaprenyl diphosphate => PPi + H+ + Farnesylfarnesylgeraniol  (cytosol)

207. menaquinone biosynthesis protein-related, EC 2.5.1.64, 4.1.1.71, 4.1.3.-
   2-Oxoglutarate + H+ + Isochorismate => CO2 + Pyruvate + SHCHC  (cytosol)

208. 2-octaprenylphenol hydroxylase
   O2 + 2 2-Octaprenylphenol => 2 2-Octaprenyl-6-hydroxyphenol  (cytosol)

209. peptide-methionine:thioredoxin-disulfide S-oxidoreductase, EC 1.8.4.12
   H2O + trdox + Peptide-L-methionine <=> trdrd + Peptide-L-methionine (R)-S-oxide  (cytosol)
   Genes: DESAL_RS04860

210. hydrogen peroxide reductase (thioredoxin), EC 1.11.1.-
   H2O2 + trdrd => 2 H2O + trdox  (cytosol)
   Genes: DESAL_RS09100 and DESAL_RS11085